A KEGG organism pathway
Organism: Polaribacter sp. MED152 (Prokaryotes > Bacteria > Bacteroidota > Polaribacter)
Projected from a reference pathway through KEGG orthologs, so not all of it need apply to this organism.

[Reactions]
  Penicillin => 6-Aminopenicillanate. Penicillin + H2O <=> Carboxylate + 6-Aminopenicillanate (R02170, EC 3.5.1.11). Catalysed by penicillin G amidase: MED152_06515.
  Penicillin => Penicilloic acid. Penicillin + H2O <=> Penicilloic acid (R06363, EC 3.5.2.6). Catalysed by beta-lactamase class A: MED152_04400.

Name of this pathway: Penicillin and cephalosporin biosynthesis - Polaribacter sp. MED152
KEGG pathway pom00311
Class: Metabolism > Biosynthesis of other secondary metabolites
